C_albicans_GEM (SchSascha/MBD_GEMs): Reactions with no subsystem (part 6 of 13)
Organism: an organism or community that the file does not name
3086 reactions and 770 genes.

reaction | equation | compartment | EC | gene rule | PMID
ATP:nicotinamide-nucleotide adenylyltransferase | ATP + Nicotinate D-ribonucleotide → diphosphate + deamido-NAD(+) | cytosol | - | CAALFM_CR00350WA | -
Deamido-NAD+:L-glutamine amido-ligase (AMP-forming) | H2O + ATP + L-glutamine + deamido-NAD(+) → NAD(+) + diphosphate + AMP + L-glutamate | cytosol | - | CAALFM_C201530CA | -
L-cysteate:2-oxoglutarate aminotransferase | 2-oxoglutarate + L-cysteate ⇌ L-glutamate + 3-Sulfopyruvate | cytosol | - | CAALFM_C401200CA or CAALFM_CR07620WA | -
7,8-dihydropteroate:L-glutamate ligase (ADP-forming) | ATP + L-glutamate + 7,8-dihydropteroate → ADP + phosphate + dihydrofolate | cytosol | - | CAALFM_C701280CA or CAALFM_C204380CA | -
5,6,7,8-tetrahydrofolate:NAD+ oxidoreductase | NAD(+) + tetrahydrofolate ⇌ NADH + dihydrofolate | cytosol | - | CAALFM_C703130CA | -
N6-(L-1,3-Dicarboxypropyl)-L-lysine:NADP+ oxidoreductase | NADPH + L-glutamate + L-2-aminoadipate 6-semialdehyde → H2O + NADP(+) + L-saccharopine | cytosol | - | CAALFM_C306590WA | -
Indan-1-ol:NADP+ 1-oxidoreductase | NADP(+) + 1-indanol → NADPH + 1H-Inden-1-one, 2,3-dihydro- | cytosol | - | - | -
7alpha-Hydroxy-5beta-cholestan-3-one:NADP+ delta4-oxidoreductase | NADP(+) + 7alpha-hydroxy-5beta-cholestan-3-one ⇌ NADPH + 7alpha-hydroxycholest-4-en-3-one | cytosol | - | - | -
7alpha-Hydroxycholesterol:NAD+ 3-oxidoreductase | NAD(+) + 7alpha-hydroxycholesterol ⇌ NADH + 7alpha-hydroxycholest-4-en-3-one | cytosol | - | - | -
Cholest-5-ene-3beta,7alpha-diol:NAD+ 3-oxidoreductase | NADP(+) + 7alpha-hydroxycholesterol ⇌ NADPH + 7alpha-hydroxycholest-4-en-3-one | cytosol | - | - | -
3-Oxo-5beta-steroid:NADP+ delta4-oxidoreductase; 3-Oxo-5beta-steroid: (acceptor) delta4-oxidoreductase | NADPH + progesterone ⇌ NADP(+) + 5-beta-pregnan-3,20 dione | cytosol | - | - | -
1-nitronaphthalene, NADPH:oxygen oxidoreductase (RH-hydroxylating or -epoxidizing) | NADPH + oxygen + 1-Nitronaphthalene ⇌ H2O + NADP(+) + 1-Nitronaphthalene-5,6-oxide | cytosol | - | (CAALFM_C103550CA and CAALFM_C501290CA) or (CAALFM_CR04630CA and CAALFM_CR04640WA) | -
Hg:NADP+ oxidoreductase | NADP(+) + Hg0 ⇌ NADPH + Hg2+ | cytosol | - | - | -
1-nitronaphthalene, NADPH:oxygen oxidoreductase (RH-hydroxylating or -epoxidizing) | NADPH + oxygen + 1-Nitronaphthalene ⇌ H2O + NADP(+) + 1-Nitronaphthalene-7,8-oxide | cytosol | - | (CAALFM_C103550CA and CAALFM_C501290CA) or (CAALFM_CR04630CA and CAALFM_CR04640WA) | -
(R)-reticuline,[reduced NADPH---hemoprotein reductase]:oxygen oxidoreductase (C-C phenol-coupling) | 2 H2O + NADP(+) + salutaridine ⇌ NADPH + oxygen + (R)-reticuline | cytosol | - | - | -
phytyl-diphosphate:NADP+ oxidoreductase | NADPH + Tetrahydrogeranylgeranyl diphosphate ⇌ NADP(+) + phytyl diphosphate | cytosol | - | CAALFM_C500290WA | -
5alpha-pregnan-20alpha-ol-3-one:NADP+ 20-oxidoreductase | NADP(+) + 5alpha-Pregnan-20alpha-ol-3-one ⇌ NADPH + 5-alpha-pregnane-3,20-dione | cytosol | - | - | -
5alpha-pregnane-3,20-dione:NADP+ delta4-oxidoreductase | NADP(+) + 5-alpha-pregnane-3,20-dione ⇌ NADPH + progesterone | cytosol | - | - | -
preg-5-en-3,20-dione isomerase | pregn-5-ene-3,20-dione ⇌ progesterone | cytosol | - | - | -
20alpha-Hydroxy-4-pregnen-3-one:NADP+ 20-oxidoreductase | NADPH + progesterone → NADP(+) + 20alpha-Hydroxy-4-pregnen-3-one | cytosol | - | - | -
(3R)-3-Hydroxydecanoyl-[acyl-carrier-protein]:NADP+ oxidoreductase | NADPH + 3-oxodecanoyl-[acp] ⇌ NADP(+) + (3R)-3-Hydroxydecanoyl-[acyl-carrier protein] | cytosol | - | (CAALFM_C500190CA and CAALFM_C304830CA) or CAALFM_CR04240CA or CAALFM_CR00710CA | -
(3R)-3-Hydroxybutanoyl-[acyl-carrier-protein] hydro-lyase | (3R)-3-Hydroxydecanoyl-[acyl-carrier protein] ⇌ H2O + trans-Dec-2-enoyl-[acp] | cytosol | - | (CAALFM_C500190CA and CAALFM_C304830CA) or CAALFM_CR04240CA | -
decanoyl-[acp]:NADP+ trans-2-oxidoreductase | NADPH + trans-Dec-2-enoyl-[acp] → NADP(+) + Decanoyl-[acp] | cytosol | - | CAALFM_C500190CA and CAALFM_C304830CA | -
Decanoyl-[acyl-carrier protein]:malonyl-[acyl-carrier-protein] C-acyltransferase (decarboxylating) | Malonyl-[acyl-carrier protein] + Decanoyl-[acp] → CO2 + Acyl-carrier protein + 3-Oxododecanoyl-[acp] | cytosol | - | (CAALFM_C500190CA and CAALFM_C304830CA) or CAALFM_CR04240CA | -
R627ANIGER | 2 NADPH + Malonyl-[acyl-carrier protein] + Decanoyl-[acp] → H2O + 2 NADP(+) + CO2 + Acyl-carrier protein + Dodecanoyl-[acyl-carrier protein] | cytosol | - | - | -
dodecanoyl-[acyl-carrier-protein]:malonyl-[acyl-carrier-protein] C-acyltransferase (decarboxylating) | Malonyl-[acyl-carrier protein] + Dodecanoyl-[acyl-carrier protein] → CO2 + Acyl-carrier protein + 3-Oxotetradecanoyl-[acp] | cytosol | - | (CAALFM_C500190CA and CAALFM_C304830CA) or CAALFM_CR04240CA | -
dodecanoyl-[acyl-carrier-protein] hydrolase | H2O + Dodecanoyl-[acyl-carrier protein] → Acyl-carrier protein + laurate | cytosol | - | CAALFM_C500190CA | -
fatty-acid--CoA ligase (dodecanoate) | ATP + CoA + laurate ⇌ diphosphate + AMP + lauroyl-CoA | cytosol | - | CAALFM_C206070WA or CAALFM_C302810CA or CAALFM_C305980CA or CAALFM_C704180WA or CAALFM_CR10160WA | -
lauroyl-CoA:electron-transfer flavoprotein 2,3-oxidoreductase | FAD + lauroyl-CoA → FADH2 + trans-dodec-2-enoyl-CoA | cytosol | - | CAALFM_C301930WA or CAALFM_C301960CA or CAALFM_C603560WA or CAALFM_CR08920WA | -
2-enoyl-CoA hydratase | H2O + trans-dodec-2-enoyl-CoA → (3S)-Hydroxy-cis-dodec-5-enoyl-CoA | cytosol | - | - | -
3-hydroxyacyl-CoA dehydrogenase (3-oxo-cis-dodec-5-enoyl-CoA) | NAD(+) + (3S)-Hydroxy-cis-dodec-5-enoyl-CoA → NADH + 3-oxolauroyl-CoA | cytosol | - | - | -
Decanoyl-CoA:acetyl-CoA C-acyltransferase | CoA + 3-oxolauroyl-CoA → acetyl-CoA + decanoyl-CoA | cytosol | - | CAALFM_C200780WA or CAALFM_C301460CA or CAALFM_CR00150CA | -
succinyl-CoA:acetyl-CoA C-acyltransferase; beta-ketoadipyl-CoA thiolase | CoA + 3-oxoadipyl-CoA ⇌ acetyl-CoA + succinyl-CoA | cytosol | - | CAALFM_C200780WA or CAALFM_C301460CA or CAALFM_CR00150CA | -
r722ANIDULANSR00234 | peptide + acetyl-CoA ⇌ CoA + Nalpha-Acetylpeptide | cytosol | - | - | -
acetyl-CoA:acetyl-CoA C-acetyltransferase | 2 acetyl-CoA → CoA + acetoacetyl-CoA | cytosol | - | CAALFM_C200780WA or CAALFM_C301460CA or CAALFM_CR00150CA or CAALFM_C204310WA | -
geraniol acetyl CoA acetyltransferase | acetyl-CoA + geraniol ⇌ CoA + geranyl acetate | cytosol | - | - | -
Acetyl-CoA:D-amino-acid N-acetyltransferase | acetyl-CoA + D-Amino acid ⇌ CoA + an N-acetyl-D-amino acid | cytosol | - | CAALFM_C600140CA | -
RXN02043MetaCyc | 2 H2O + CoA + 2-[(1R,6S)-1,6-dihydroxycyclohexa-2,4-dien-1-yl]acetyl-coA ⇌ acetyl-CoA + 3-hydroxyadipyl-CoA | cytosol | - | - | -
glutaconate CoA-transferase | acetyl-CoA + acrylate → acetate + acryloyl-CoA | cytosol | - | - | -
acrylate:acyl-coA CoA transferase | CoA + acrylate ⇌ H2O + acryloyl-CoA | cytosol | - | - | -
3-Hydroxypropionyl-CoA hydro-lyase | H2O + acryloyl-CoA → 3-hydroxypropanoyl-CoA | cytosol | - | - | -
3-hydroxypropionate:CoA ligase (AMP-forming) | diphosphate + AMP + 3-hydroxypropanoyl-CoA ⇌ ATP + CoA + 3-hydroxypropanoate | cytosol | - | - | -
3-hydroxyisobutyryl-CoA hydrolase | H2O + 3-hydroxypropanoyl-CoA → CoA + 3-hydroxypropanoate | cytosol | - | CAALFM_C103320CA | -
p-coumaryl alcohol acetyltransferase | acetyl-CoA + 4-coumaryl alcohol ⇌ CoA + coumaryl acetate | cytosol | - | - | -
acetyl-CoA:D-amino-acid N-acetyltransferase | acetyl-CoA + D-phenylalanine ⇌ CoA + N-Acetyl-D-phenylalanine | cytosol | - | CAALFM_C600140CA | -
acetyl-CoA:3-methyl-2-oxobutanoate C-acetyltransferase (thioester-hydrolysing, carboxymethyl-forming); 3-Carboxy-3-hydroxy-4-methylpentanoate 3-methyl-2-oxobutanoate-lyase (CoA-acetylating) | H2O + acetyl-CoA + (R)-3-methyl-2-oxobutanoate → CoA + 2-isopropylmalate | cytosol | - | CAALFM_C100170WA or CAALFM_C209750WA | -
acetyl-CoA:L-serine O-acetyltransferase | acetyl-CoA + L-serine → CoA + O-acetyl-L-serine | cytosol | - | - | -
O3-acetyl-L-serine:hydrogen-sulfide 2-amino-2-carboxyethyltransferase; O3-acetyl-L-serine acetate-lyase (adding hydrogen sulfide) | H2S + O-acetyl-L-serine → acetate + L-cysteine | cytosol | - | CAALFM_C400200CA or CAALFM_C602960WA or CAALFM_C704210CA | -
L-cysteine:1D-myo-inositol 2-amino-2-deoxy-_-D-glucopyranoside ligase | ATP + L-cysteine + 1-(2-amino-2-deoxy-alpha-D-glucopyranoside)-1D-myo-inositol ⇌ diphosphate + AMP + desacetylmycothiol | cytosol | - | - | -
L-cysteine hydrogen-sulfide-lyase (deaminating; pyruvate-forming) | H2O + L-cysteine → pyruvate + H2S + NH3 | cytosol | - | CAALFM_C200390CA or CAALFM_CR08340WA | -
O-acetyl-L-homoserine:hydrogen sulfide S-(3-amino-3-carboxypropyl)transferase; O-acetyl-L-homoserine acetate-lyase (adding hydrogen sulfide) | H2S + O-acetyl-L-homoserine → acetate + L-homocysteine | cytosol | - | - | -
5-Methyltetrahydropteroyltri-L-glutamate:L-homocysteine S-methyltransferase | L-homocysteine + 5-methyltetrahydropteroyltri-L-glutamate → L-methionine + tetrahydropteroyltri-L-glutamate | cytosol | - | CAALFM_CR01620CA | -
L-methionine:thioredoxin-disulfide S-oxidoreductase | H2O + L-methionine + Oxidized thioredoxin ⇌ Reduced thioredoxin + L-Methionine (S)-S-oxide | cytosol | - | - | -
peptide-methionine:thioredoxin-disulfide S-oxidoreductase | H2O + Oxidized thioredoxin + Peptide-L-methionine ⇌ Reduced thioredoxin + Peptide-L-methionine (R)-S-oxide | cytosol | - | CAALFM_C101040WA | -
peptide-L-methionine:thioredoxin-disulfide S-oxidoreductase [L-methionine (S)-S-oxide-forming] | H2O + Oxidized thioredoxin + Peptide-L-methionine ⇌ Reduced thioredoxin + Peptide-L-methionine (S)-S-oxide | cytosol | - | - | -
2'-Deoxyuridine 5'-diphosphate:oxidized-thioredoxin 2'-oxidoreductase | UDP + Reduced thioredoxin ⇌ H2O + Oxidized thioredoxin + dUDP | cytosol | - | CAALFM_CR05570CA or CAALFM_C203160CA | -
ATP:dUDP phosphotransferase | ATP + dUDP ⇌ ADP + dUTP | cytosol | - | CAALFM_C502890WA | -
dUTP:cytidine 5'-phosphotransferase | dUTP + cytidine → CMP + dUDP | cytosol | - | CAALFM_C304220CA | -
dUTP:uridine 5'-phosphotransferase | uridine + dUTP → UMP + dUDP | cytosol | - | CAALFM_C304220CA | -
dUTP phosphohydrolase | 2 H2O + dUTP → 2 phosphate + dUMP | cytosol | - | CAALFM_C406230CA | -
ATP:dUMP phosphotransferase | ATP + dUMP → ADP + dUDP | cytosol | - | CAALFM_C111790WA | -
2'-deoxyuridine 5'-monophosphate phosphohydrolase | H2O + dUMP → phosphate + 2'-deoxyuridine | cytosol | - | CAALFM_C107430WA | -
deoxyuridine:orthophosphate 2-deoxy-D-ribosyltransferase; deoxyuridine:orthophosphate ribosyltransferase | phosphate + 2'-deoxyuridine → uracil + 2-Deoxy-D-ribose 1-phosphate | cytosol | - | CAALFM_C303180CA | -
UMP:diphosphate phospho-alpha-D-ribosyltransferase | uracil + 5-phospho-alpha-D-ribose 1-diphosphate → diphosphate + UMP | cytosol | - | CAALFM_C503390CA | -
Cytosine aminohydrolase | H2O + cytosine ⇌ uracil + NH3 | cytosol | - | CAALFM_C600620WA | -
dCMP aminohydrolase | H2O + dCMP ⇌ dUMP + NH3 | cytosol | - | CAALFM_C114310WA | -
dUTP nucleotidohydrolase | H2O + dUTP → diphosphate + dUMP | cytosol | - | CAALFM_C101330CA or CAALFM_C106800WA | -
thioredoxin:(5Z,9alpha,11alpha,13E,15S)-9,11-epidioxy-15-hydroxy-prosta-5,13-dienoate oxidoreductase | Reduced thioredoxin + prostaglandin-H2 ⇌ Oxidized thioredoxin + prostaglandin F2alpha | cytosol | - | - | -
NADPH:oxidized-thioredoxin oxidoreductase | NADPH + Oxidized thioredoxin → NADP(+) + Reduced thioredoxin | cytosol | - | CAALFM_C502710WA | -
(R)-pantolactone:NADP+ oxidoreductase | NADP(+) + (R)-pantolactone ⇌ NADPH + 2-dehydropantolactone | cytosol | - | - | -
8-[(1R,2R)-3-oxo-2-{(Z)-pent-2-enyl}cyclopentyl]octanoate:NADP+ 4-oxidoreductase | NADP(+) + 3-oxo-2-(cis-2'-pentenyl)-cyclopentane-1-octanoate ⇌ NADPH + 12-oxo-cis-10,15-phytodienoate | cytosol | - | - | -
(9Z)-(13S)-12,13-Epoxyoctadeca-9,11,15-trienoate isomerase | 12,13(S)-epoxylinolenate ⇌ 12-oxo-cis-10,15-phytodienoate | cytosol | - | - | -
GDP-L-fucose:NADP+ 4-oxidoreductase (3,5-epimerizing) | NADPH + GDP-4-dehydro-6-deoxy-alpha-D-mannose ⇌ NADP(+) + GDP-beta-L-fucose | cytosol | - | - | -
L-Gulono-1,4-lactone:NADP+ 1-oxidoreductase | NADP(+) + L-gulono-1,4-lactone ⇌ NADPH + D-Glucurone | cytosol | - | - | -
D-Glucuronolactone:NAD+ oxidoreductase | 2 H2O + NAD(+) + D-Glucurone → NADH + D-glucarate | cytosol | - | CAALFM_C100410CA or CAALFM_C202970CA or CAALFM_C702010CA | -
5beta-dihydrotestosterone:NADP+ 4,5-oxidoreductase | NADP(+) + 17-beta-hydroxyandrostan-3-one ⇌ NADPH + testosterone | cytosol | - | - | -
17beta-hydroxysteroid UDP-glucuronosyltransferase | UDP-alpha-D-glucuronate + testosterone ⇌ UDP + Testosterone 17beta-(beta-D-glucuronide) | cytosol | - | - | -
Testosterone delta5-delat4-isomerase; Androst-5-ene-3beta,17beta-diol:NAD+ 3-oxidoreductase | NADH + testosterone ⇌ NAD(+) + 3beta,17beta-Dihydroxy-5-androstene | cytosol | - | - | -
(1R,2R,4S)-menth-8-ene-1,2-diol:NAD+ 2-oxidoreductase | NAD(+) + (1R,2R,4S)-limonene-1,2-diol ⇌ NADH + (1S,4R)-1-hydroxymenth-8-en-2-one | cytosol | - | - | -
D-proline reductase | NADH + D-proline ⇌ NAD(+) + 5-aminopentanoate | cytosol | - | - | -
naphthalene,NADH:oxygen oxidoreductase (1,2-hydroxylating) | NADH + oxygen + 2-Hydroxymethylnaphthalene ⇌ NAD(+) + cis-1,2-Dihydroxy-1,2-dihydro-7-hydroxymethylnaphthalene | cytosol | - | - | -
cis-1,2-dihydronaphthalene-1,2-diol:NAD+ 1,2-oxidoreductase | NAD(+) + cis-1,2-Dihydroxy-1,2-dihydro-7-hydroxymethylnaphthalene ⇌ NADH + 1,2-Dihydroxy-7-hydroxymethylnaphthalene | cytosol | - | - | -
R06932KEGGR06932 | oxygen + 1,2-Dihydroxy-7-hydroxymethylnaphthalene ⇌ 2-Hydroxy-7-hydroxymethylchromene-2-carboxylate | cytosol | - | - | -
R06933KEGGR06933 | 2-Hydroxy-7-hydroxymethylchromene-2-carboxylate ⇌ 2-Hydroxy-4-hydroxymethylbenzalpyruvate | cytosol | - | - | -
R06934KEGGR06934 | H2O + 2-Hydroxy-4-hydroxymethylbenzalpyruvate ⇌ pyruvate + 2-Hydroxy-4-hydroxymethyl-benzaldehyde | cytosol | - | CAALFM_CR05790CA | -
4-hydroxy-2-oxopentanoate pyruvate-lyase (acetaldehyde-forming) | pyruvate + acetaldehyde ⇌ 4-hydroxy-2-oxopentanoate | cytosol | - | - | -
Hydro-lyases | H2O + (2E)-2-hydroxypenta-2,4-dienoate ⇌ 4-hydroxy-2-oxopentanoate | cytosol | - | - | -
(2-Aminoethyl)phosphonate:pyruvate aminotransferase | pyruvate + 2-aminoethylphosphonate ⇌ L-alanine + phosphonoacetaldehyde | cytosol | - | - | -
D-Alanine:poly(ribitol phosphate) ligase (AMP-forming) | ATP + L-alanine + poly(ribitol phosphate) ⇌ diphosphate + AMP + O-D-Alanyl-poly(ribitol phosphate) | cytosol | - | - | -
L-cysteine:[enzyme]-cysteine sulfurtransferase | L-cysteine + [Enzyme]-cysteine ⇌ L-alanine + [Enzyme]-S-sulfanylcysteine | cytosol | - | CAALFM_C700390WA | -
cytosol nonspecific dipeptidase | H2O + methionine-alanine dipeptide ⇌ L-methionine + L-alanine | cytosol | - | - | -
N-Formyl-L-kynurenine amidohydrolase | pyruvate + L-Kynurenine ⇌ H2O + L-alanine + kynurenic acid | cytosol | - | CAALFM_C114270WA | -
L-Serine:pyruvate aminotransferase | pyruvate + L-serine ⇌ L-alanine + 3-hydroxypyruvate | cytosol | - | - | -
D-alanine:D-alanine ligase (ADP-forming) | ATP + 2 L-alanine ⇌ ADP + phosphate + D-alanyl-D-alanine | cytosol | - | - | -
UDP-N-acetylmuramoyl-L-alanyl-D-glutamyl-L-lysine:alanyl-D-alanine ligase (ADP-forming) | ATP + D-alanyl-D-alanine + UDP-N-acetylmuramoyl-L-alanyl-D-glutamyl-L-lysine ⇌ ADP + phosphate + UDPMurAc(oyl-L-Ala-D-gamma-Glu-L-Lys-D-Ala-D-Ala) | cytosol | - | - | -
cytosol nonspecific dipeptidase | H2O + ala-leu ⇌ L-leucine + L-alanine | cytosol | - | - | -
cytosol nonspecific dipeptidase | H2O + ala-his ⇌ L-alanine + L-histidine | cytosol | - | - | -
cytosol nonspecific dipeptidase | H2O + ala-thr ⇌ L-alanine + L-threonine | cytosol | - | - | -
ATP:L-threonine O-phosphotransferase | ATP + L-threonine ⇌ ADP + L-threonine O-3-phosphate | cytosol | - | - | -
L-threonine acetaldehyde-lyase (glycine-forming) | L-threonine → glycine + acetaldehyde | cytosol | - | CAALFM_C110450WA or CAALFM_CR04880WA | -
R05567KEGGR05567 | oxygen + 2 deethylsimazine ⇌ 2 acetaldehyde + 2 2-chloro-4,6-diamino-1,3,5-triazine | cytosol | - | - | -
atrazine chlorohydrolase | H2O + 2-chloro-4,6-diamino-1,3,5-triazine ⇌ NH3 + 2-Chloro-4-hydroxy-6-amino-1,3,5-triazine | cytosol | - | - | -
4-(ethylamino)-2-hydroxy-6-(isopropylamino)-1,3,5-triazine ethylaminohydrolase | H2O + 2-Chloro-4-hydroxy-6-amino-1,3,5-triazine ⇌ HCl + ammelide | cytosol | - | - | -
N-isopropylammelide isopropylaminohydrolase | H2O + ammelide ⇌ NH3 + cyanurate | cytosol | - | - | -
cyanuric acid amidohydrolase | H2O + cyanurate ⇌ CO2 + biuret | cytosol | - | - | -
R05483KEGGR05483 | HCl + 1,2,4-trichlorobenzene ⇌ 1,3,4,6-tetrachloro-1,4-cyclohexadiene | cytosol | - | - | -
cis-1,3-Dichloropropene chlorohydrolase | H2O + cis-1,3-Dichloropropene ⇌ HCl + cis-3-Chloro-2-propene-1-ol | cytosol | - | - | -
beta-hexachlorocyclohexane halidohydrolase | H2O + beta-1,2,3,4,5,6-Hexachlorocyclohexane ⇌ HCl + beta-2,3,4,5,6-Pentachlorocyclohexanol | cytosol | - | - | -
1,2-Dichloroethane halidohydrolase | H2O + 1,2-dichloroethane ⇌ HCl + 2-chloroethanol | cytosol | - | - | -
trichloroethene:glutathione S-(1,2-dichlorovinyl)transferase | glutathione + TCE ⇌ HCl + DCVG | cytosol | - | CAALFM_C204710CA or CAALFM_C303580CA or CAALFM_C303600CA or CAALFM_C303720WA or CAALFM_C305630WA or CAALFM_C402990CA or CAALFM_C406900WA or CAALFM_CR06460WA | -
beta-2,3,4,5,6-Pentachlorocyclohexanol halidohydrolase | H2O + beta-2,3,4,5,6-Pentachlorocyclohexanol ⇌ HCl + beta-2,3,5,6-Tetrachloro-1,4-cyclohexanediol | cytosol | - | - | -
leucyl aminopeptidase | H2O + R-S-alanylglycine ⇌ glycine + R-S-Cysteine | cytosol | - | CAALFM_C504300CA | -
cytosol nonspecific dipeptidase | H2O + gly-asn ⇌ glycine + L-asparagine | cytosol | - | - | -
1-beta-Aspartyl-N-acetyl-D-glucosaminylamine L-asparaginohydrolase | H2O + N4-(beta-N-acetyl-D-glucosaminyl)-L-asparagine ⇌ 2-Acetamido-2-deoxy-D-glucose + L-asparagine | cytosol | - | - | -
N-acylglucosamine 2-epimerase | 2-Acetamido-2-deoxy-D-mannose ⇌ 2-Acetamido-2-deoxy-D-glucose | cytosol | - | - | -
beta-N-acetylglucosaminidase | H2O + chitotriose ⇌ 2-Acetamido-2-deoxy-D-glucose + chitobiose | cytosol | - | CAALFM_C503610WA | -
[1,4-(N-Acetyl-beta-D-glucosaminyl)]n glycanohydrolase | chitin ⇌ 2-Acetamido-2-deoxy-D-glucose | cytosol | - | CAALFM_CR00180CA or CAALFM_CR10110WA or CAALFM_C504130CA or CAALFM_C202010CA | -
glcNAc-1,6-anhMurNAcaminidase | H2O + N-acetyl-beta-D-glucosamine(anhydrous)-N-acetylmuramate ⇌ 2-Acetamido-2-deoxy-D-glucose + 1,6-anhydro-N-acetyl-beta-muramate | cytosol | - | CAALFM_C503610WA | -
chitobiose N-acetylglucosaminohydrolase | H2O + chitobiose → 2 2-Acetamido-2-deoxy-D-glucose | cytosol | - | CAALFM_C503610WA | -
Asparaginyl-tRNA synthetase | ATP + transfer RNA + L-asparagine → diphosphate + AMP + L-Asparaginyl-tRNA(Asn) | cytosol | - | - | -
4-hydroxy-L-threonine aldolase | 4-hydroxy-L-threonine ⇌ glycine + glycolaldehyde | cytosol | - | - | -
glycolaldehyde:NAD+ oxidoreductase | H2O + NAD(+) + glycolaldehyde → NADH + glycolate | cytosol | - | - | -
glycolate:oxygen 2-oxidoreductase | oxygen + glycolate → H2O2 + glyoxylate | cytosol | - | - | -
alcohol dehydrogenase (NADP+) | NADPH + glycolaldehyde ⇌ NADP(+) + ethylene glycol | cytosol | - | CAALFM_C602480WA | -
R10036KEGGR10036 | NADPH + oxygen + (Z)-2-Methylbutanal oxime ⇌ 2 H2O + NADP(+) + 2-Hydroxy-2-methylbutanenitrile | cytosol | - | - | -
beta-D-glucoside glucohydrolase | H2O + lotaustralin ⇌ beta-D-glucose + 2-Hydroxy-2-methylbutanenitrile | cytosol | - | CAALFM_C301820WA or CAALFM_CR09420CA | -
beta-D-Glucosyl-2-coumarinate glucohydrolase | H2O + cis-coumarinic acid-beta-D-glucoside ⇌ beta-D-glucose + coumarinate | cytosol | - | CAALFM_C301820WA or CAALFM_CR09420CA | -
D-Glucose:D-fructose oxidoreductase | D-fructose + beta-D-glucose → D-glucono-1,5-lactone + D-Sorbitol | cytosol | - | - | -
dATP:D-hexose 6-phosphotransferase | dATP + D-Sorbitol → dADP + D-Sorbitol 6-phosphate | cytosol | - | CAALFM_CR04510WA | -
ATP:dADP phosphotransferase | ATP + dADP → ADP + dATP | cytosol | - | CAALFM_C502890WA | -
dATP:D-fructose 6-phosphotransferase | D-fructose + dATP → D-fructose 6-phosphate + dADP | cytosol | - | CAALFM_CR04510WA | -
guanylate kinase (GMP:dATP) | dATP + GMP ⇌ GDP + dADP | cytosol | - | CAALFM_C503790WA | -
L-glutamine:D-fructose-6-phosphate isomerase (deaminating); L-glutamine:D-fructose-6-phosphate aminotransferase (hexose isomerizing) | L-glutamine + D-fructose 6-phosphate → L-glutamate + D-glucosamine 6-phosphate | cytosol | - | CAALFM_C302280CA | -
D-glucosamine-6-phosphate aminohydrolase (ketol isomerizing); D-glucosamine-6-phosphate ketol-isomerase(deaminating) | H2O + D-glucosamine 6-phosphate → D-fructose 6-phosphate + NH3 | cytosol | - | CAALFM_C604590CA | -
D-glucose-6-phosphate aldose-ketose-isomerase | alpha-D-glucose 6-phosphate ⇌ D-fructose 6-phosphate | cytosol | - | CAALFM_CR06340CA | -
D-sorbitol-6-phosphate:NAD+ 2-oxidoreductase | NADH + D-fructose 6-phosphate → NAD(+) + D-Sorbitol 6-phosphate | cytosol | - | - | -
(R)-Lactaldehyde:NAD+ 2-oxidoreductase | H2O + NAD(+) + D-Lactaldehyde → NADH + (R)-lactate | cytosol | - | - | -
NADH pyrophosphatase | H2O + NAD(+) → AMP + nicotinamide mononucleotide | cytosol | - | CAALFM_C602410WA | -
3-hydroxyacyl-CoA dehydrogenase (3-oxohexacosanoyl-CoA) | NAD(+) + (S)-3-hydroxyhexacosanoyl-CoA → NADH + 3-oxohexacosanoyl-CoA | cytosol | - | - | -
B-ketoacyl-CoA reductase ((S)-3-hydroxyhexacosanoyl-CoA) | NADPH + 3-oxohexacosanoyl-CoA → NADP(+) + (S)-3-hydroxyhexacosanoyl-CoA | cytosol | - | CAALFM_CR06070WA | -
B-hydroxyacyl-CoA dehydratase (trans-hexacos-2-enoyl-CoA) | (S)-3-hydroxyhexacosanoyl-CoA ⇌ H2O + trans-hexacos-2-enoyl-CoA | cytosol | - | CAALFM_C703050WA or CAALFM_C703040WA or CAALFM_CR05140WA | -
trans-2-enoyl-CoA reductase | NADPH + trans-hexacos-2-enoyl-CoA → NADP(+) + hexacosanoyl-CoA | cytosol | - | CAALFM_C101050CA | -
acyl-CoA oxidase (hexacosanoyl-CoA) | oxygen + hexacosanoyl-CoA → H2O2 + trans-hexacos-2-enoyl-CoA | cytosol | - | CAALFM_C301930WA or CAALFM_C301960CA or CAALFM_C603560WA | -
acyl-CoA: phytosphingosine N-acyltransferase | phytosphingosine + hexacosanoyl-CoA → CoA + ceramide-2 (C26) | cytosol | - | (CAALFM_C305730CA and CAALFM_C109580CA) or (CAALFM_CR01060WA and CAALFM_C109580CA) | -
IPC synthase | 1-phosphatidyl-1D-myo-inositol + ceramide-2 (C26) → Diacylglycerol + inositol-P-ceramide B (C26) | cytosol | - | CAALFM_C501240WA or CAALFM_C105070CA or CAALFM_C112200WA | -
cholinephosphotransferase | Diacylglycerol + CDP-choline → CMP + phosphatidylcholine | cytosol | - | CAALFM_C702690CA | -
Acyl-CoA:1-acyl-sn-glycero-3-phosphocholine O-acyltransferase | acyl-CoA + 1-acylglycerophosphocholine ⇌ CoA + phosphatidylcholine | cytosol | - | - | -
phosphatidylcholine 2-acylhydrolase | H2O + phosphatidylcholine → fatty acid + 1-acylglycerophosphocholine | cytosol | - | CAALFM_C300400CA | -
PC diacylglycerol acyltransferase | Diacylglycerol + phosphatidylcholine ⇌ Triacylglycerol + 1-acylglycerophosphocholine | cytosol | - | CAALFM_C100870WA | -
MLCL :PC acyltransferase | Monolysocardiolipin + phosphatidylcholine ⇌ 1-acylglycerophosphocholine + cardiolipin | cytosol | - | - | -
1-Acyl-sn-glycero-3-phosphocholine acylhydrolase | H2O + 1-acylglycerophosphocholine → fatty acid + sn-glycero-3-phosphocholine | cytosol | - | CAALFM_C108230CA or CAALFM_C501570CA or CAALFM_C602000WA or CAALFM_CR09690CA or CAALFM_C201380WA or CAALFM_CR08300CA or CAALFM_C601990WA | -
sn-Glycero-3-phosphocholine glycerophosphohydrolase | H2O + sn-glycero-3-phosphocholine → sn-glycerol 3-phosphate + choline | cytosol | - | CAALFM_C504510WA | -
ATP:choline phosphotransferase | ATP + choline → ADP + choline phosphate | cytosol | - | CAALFM_C305300CA | -
CDP-choline phosphohydrolase | H2O + CDP-choline ⇌ CMP + choline phosphate | cytosol | - | - | -
CTP:choline-phosphate cytidylyltransferase | CTP + choline phosphate → diphosphate + CDP-choline | cytosol | - | CAALFM_C400570CA | -
CDP-choline:1,2-diacyl-sn-glycerol cholinephosphotransferase | CDP-choline + 1,2-Diacyl-sn-glycerol ⇌ CMP + phosphatidylcholine | cytosol | - | - | -
PC phospholipase D | H2O + phosphatidylcholine → choline + phosphatidate | cytosol | - | CAALFM_C111590WA | -
R07377KEGGR07377 | L-serine + phosphatidylcholine ⇌ choline + Phosphatidylserine | cytosol | - | - | -
Choline dehydrogenase | FAD + choline → betaine aldehyde + FADH2 | cytosol | - | - | -
p-cumic alcohol:NAD+ oxidoreductase | H2O + NAD(+) + betaine aldehyde → NADH + glycine betaine | cytosol | - | - | -
choline dehydrogenase | NADH + betaine aldehyde → NAD(+) + choline | cytosol | - | CAALFM_C108330CA | -
toluene-4-sulfonate,NADH:oxygen oxidoreductase (3,4-hydroxylating, sulfite-forming) | NADH + oxygen + 4-toluenesulfonate ⇌ NAD(+) + sulfite + 4-methylcatechol | cytosol | - | - | -
4-methylcatechol:oxygen 2,3-oxidoreductase(decyclizing) | oxygen + 4-methylcatechol ⇌ cis,cis-2-hydroxy-6-oxohepta-2,4-dienoate | cytosol | - | - | -
2-hydroxy-6-oxohepta-2,4-dienoate hydrolase | H2O + cis,cis-2-hydroxy-6-oxohepta-2,4-dienoate → acetate + 2-oxopent-4-enoate | cytosol | - | - | -
1,3-keto-enol tautomerase | (2E)-2-hydroxypenta-2,4-dienoate ⇌ 2-oxopent-4-enoate | cytosol | - | - | -
2-Hydroxy-6-oxo-octa-2,4-dienoate acylhydrolase | H2O + 2-Hydroxy-6-oxo-octa-2,4-dienoate ⇌ propionate + 2-oxopent-4-enoate | cytosol | - | - | -
Oxidoreductase | 2-oxopent-4-enoate ⇌ 2-oxopenta-3,4-dienoate | cytosol | - | - | -
RXN9170MetaCyc | 6 2-oxopenta-3,4-dienoate ⇌ 3 H2O + 5 2-oxohexa-4,5-cyclopropyl-5-enoate | cytosol | - | - | -
aldehyde dehydrogenase | H2O + NAD(+) + propanal ⇌ NADH + propionate | cytosol | - | - | -
ATP:propanoate adenylyltransferase | ATP + propionate ⇌ diphosphate + Propionyl-adenosine monophosphate | cytosol | - | CAALFM_C210350CA or CAALFM_C104290CA | -
4-methylcatechol:oxygen 2,3-oxidoreductase(decyclizing) | oxygen + 4-methylcatechol ⇌ 2-hydroxy-5-methyl-6-oxohexa-2,4-dienoate | cytosol | - | - | -
2-hydroxy-5-methyl-cis,cis-muconic semialdehyde:NAD+ 6-oxidoreductase | H2O + NAD(+) + 2-hydroxy-5-methyl-6-oxohexa-2,4-dienoate ⇌ NADH + 2-Hydroxy-5-methyl-cis,cis-muconate | cytosol | - | - | -
p-cresol 3-monooxygenase | NADH + oxygen + 4-methylphenol ⇌ H2O + NAD(+) + 4-methylcatechol | cytosol | - | - | -
Fatty acid degradation | 2 H2O + 3 ATP + 7 NAD(+) + 3 CoA + 2 FAD + palmitate → 2 NADH + 4 diphosphate + AMP + 3 acetyl-CoA + 7 FADH2 | cytosol | - | CAALFM_C104750WA or CAALFM_CR05340CA or CAALFM_C300810CA or CAALFM_C401510WA or CAALFM_C301930WA or CAALFM_C301960CA or CAALFM_C603560WA or CAALFM_C200780WA or CAALFM_C301460CA or CAALFM_CR00150CA | -
Acetyl-CoA:L-homoserine O-acetyltransferase | acetyl-CoA + L-homoserine → CoA + O-acetyl-L-homoserine | cytosol | - | CAALFM_CR02170WA | -
O-acetyl-L-homoserine:methanethiol 3-amino-3-carboxypropyltransferase; O-Acetyl-L-homoserine acetate-lyase (adding methanethiol) | methanethiol + O-acetyl-L-homoserine → acetate + L-methionine | cytosol | - | - | -
cytosol nonspecific dipeptidase | H2O + gly-met ⇌ glycine + L-methionine | cytosol | - | - | -
5,10-methylenetetrahydromethanopterin:glycine hydroxymethyltransferase | L-serine + H4MPT ⇌ H2O + glycine + 5,10-methylene-tetrahydromethanopterin | cytosol | - | CAALFM_C703330CA or CAALFM_C603760CA | -
5-Phospho-D-ribosylamine:glycine ligase (ADP-forming) | ATP + glycine + 5-Phosphoribosylamine → ADP + phosphate + 5'-Phosphoribosylglycinamide | cytosol | - | CAALFM_C107890CA | -
phosphoribosylglycinamide formyltransferase | H2O + 5,10-methenyltetrahydrofolate + 5'-Phosphoribosylglycinamide → tetrahydrofolate + 5'-Phosphoribosyl-N-formylglycinamide | cytosol | - | CAALFM_C203090CA | -
UDP-4-amino-4-deoxy-L-arabinose formyltransferase | 10-Formyltetrahydrofolate + UDP-4-amino-4-deoxy-beta-L-arabinopyranose ⇌ tetrahydrofolate + UDP-4-deoxy-4-formamido-beta-L-arabinopyranose | cytosol | - | - | -
succinyl-CoA:glycine C-succinyltransferase (decarboxylating) | glycine + succinyl-CoA → CoA + CO2 + 5-aminolevulinate | cytosol | - | CAALFM_CR02000CA | -
5-aminolevulinate hydro-lyase (adding 5-aminolevulinate and cyclizing; porphobilinogen-forming) | 2 5-aminolevulinate → 2 H2O + porphobilinogen | cytosol | - | CAALFM_C203300WA | -
porphobilinogen:(4-[2-carboxyethyl]-3-[carboxymethyl]pyrrol-2-yl)methyltransferase (hydrolysing); porphobilinogen ammonia-lyase (polymerizing) | H2O + 4 porphobilinogen → hydroxymethylbilane + 4 NH3 | cytosol | - | CAALFM_C210360CA | -
R03166KEGGR03166 | hydroxymethylbilane ⇌ H2O + uroporphyrinogen-I | cytosol | - | - | -
Uroporphyrinogen I carboxy-lyase | uroporphyrinogen-I ⇌ 4 CO2 + coproporphyrinogen I | cytosol | - | CAALFM_C210860CA | -
Hydroxymethylbilane hydro-lyase(cyclizing) | hydroxymethylbilane → H2O + uroporphyrinogen III | cytosol | - | CAALFM_C210340WA | -
Uroporphyrinogen-III carboxy-lyase | uroporphyrinogen III → 4 CO2 + coproporphyrinogen III | cytosol | - | CAALFM_C210860CA | -
Coproporphyrinogen:oxygen oxidoreductase(decarboxylating) | oxygen + coproporphyrinogen III → 2 H2O + 2 CO2 + protoporphyrinogen | cytosol | - | CAALFM_C304060CA | -
protoporphyrinogen-IX:oxygen oxidoreductase | 3 oxygen + 2 protoporphyrinogen → 6 H2O + 2 protoporphyrin | cytosol | - | CAALFM_C108880WA | -
protoporphyrinogen-IX:oxygen oxidoreductase | 3 oxygen + protoporphyrinogen ⇌ 3 H2O2 + protoporphyrin | cytosol | - | CAALFM_C108880WA | -
Ferrochelatase | protoporphyrin + Fe2+ → heme b | cytosol | - | CAALFM_C207490WA | -
Cytochrome c apocytochrome-c-lyase | heme b + apocytochrome C ⇌ cytochrome c | cytosol | - | CAALFM_C402130WA or CAALFM_C501130WA | -
protoheme ferro-lyase (protoporphyrin-forming) | protoporphyrin + Fe2+ → heme b | cytosol | - | CAALFM_C207490WA | -
(S)-4-Amino-5-oxopentanoate 4,5-aminomutase | glutamate-1-semialdehyde ⇌ 5-aminolevulinate | cytosol | - | - | -
cytosol nonspecific dipeptidase | H2O + gly-gln ⇌ glycine + L-glutamine | cytosol | - | - | -
L-glutamine amidohydrolase | H2O + L-glutamine → L-glutamate + NH3 | cytosol | - | CAALFM_C504570CA or CAALFM_C703720CA or CAALFM_C109490CA or CAALFM_C401550CA or CAALFM_C209060CA | -
Branched chain amino acid aminotransferase | 2-oxoglutarate + L-valine ⇌ L-glutamate + (R)-3-methyl-2-oxobutanoate | cytosol | - | CAALFM_C305590CA or CAALFM_C204230WA | -
3-Hydroxy-L-kynurenine:2-oxoglutarate aminotransferase | 2-oxoglutarate + 3-hydroxy-L-kynurenine ⇌ L-glutamate + 4-(2-amino-3-hydroxyphenyl)-2,4-dioxobutanoate | cytosol | - | CAALFM_C202640CA or CAALFM_C202950WA | -
Nitrilase | 2 H2O + gamma-Amino-gamma-cyanobutanoate ⇌ L-glutamate + NH3 | cytosol | - | - | -
aminotransferase | L-glutamate + 4-methylthio-2-oxobutanoate → 2-oxoglutarate + L-methionine | cytosol | - | CAALFM_C200340CA | -
flavanone,2-oxoglutarate:oxygen oxidoreductase (3-hydroxylating) | oxygen + 2-oxoglutarate + (2S)-dihydrotricetin → CO2 + succinate + dihydromyricetin | cytosol | - | - | -
leucodelphinidin:NADP+ 4-oxidoreductase | NADPH + dihydromyricetin → NADP(+) + leucodelphinidin | cytosol | - | - | -
coniferyl alcohol:NADP+ oxidoreductase | NADP(+) + coniferyl alcohol ⇌ NADPH + coniferaldehyde | cytosol | - | - | -
Coniferyl aldehyde:NADP oxidoreductase | H2O + NADP(+) + coniferaldehyde → NADPH + Ferulic acid | cytosol | - | - | -
Coniferyl aldehyde:NAD oxidoreductase | H2O + NAD(+) + coniferaldehyde → NADH + Ferulic acid | cytosol | - | - | -
3-dehydrosphinganine reductase | NADP(+) + L-threo-sphinganine ⇌ NADPH + 3-dehydrosphinganine | cytosol | - | CAALFM_CR07380CA | -
3-dehydrosphinganine reductase | NADPH + 3-dehydrosphinganine → NADP(+) + sphinganine (C18) | cytosol | - | CAALFM_CR07380CA | -
2-dehydro-L-idonate:NADP+ 5-oxidoreductase | NADP(+) + 2-Dehydro-L-idonate ⇌ NADPH + 2,5-didehydro-D-gluconate | cytosol | - | - | -
5beta-androstane-3,17-dione:NADP+ 4,5-oxidoreductase | NADP(+) + 5beta-androstane-3,17-dione ⇌ NADPH + androst-4-ene-3,17-dione | cytosol | - | - | -
testosterone:NAD+ 17-oxidoreductase | NADH + androst-4-ene-3,17-dione → NAD(+) + testosterone | cytosol | - | - | -
3-hydroxyacyl-CoA dehydrogenase (3-oxotetracosanoyl-CoA) | NAD(+) + (r)-3-hydroxytetracosanoyl-coa → NADH + 3-keto-C24-CoA | cytosol | - | - | -
B-ketoacyl-CoA reductase (3-hydroxytetracosanoyl-CoA) | NADPH + 3-keto-C24-CoA → NADP(+) + 3-hydroxy-C24-CoA | cytosol | - | CAALFM_CR06070WA | -
B-hydroxyacyl-CoA dehydratase (trans-tetracos-2-enoyl-CoA) | 3-hydroxy-C24-CoA ⇌ H2O + trans-tetracos-2-enoyl-coa | cytosol | - | CAALFM_C703050WA or CAALFM_C703040WA or CAALFM_CR05140WA | -
trans-2-enoyl-CoA reductase | NADPH + trans-tetracos-2-enoyl-coa → NADP(+) + Tetracosanoyl-CoA | cytosol | - | CAALFM_C101050CA | -
NADPH:oxygen oxidoreductase | NADPH + oxygen + (-)-isodihydrocarvone ⇌ H2O + NADP(+) + (4S,7R)-4-isopropenyl-7-methyloxepan-2-one | cytosol | - | - | -
4-isopropenyl-7-methyloxepan-2-one lactonohydrolase | H2O + (4S,7R)-4-isopropenyl-7-methyloxepan-2-one ⇌ (3S)-6-Hydroxy-3-isopropenyl-heptanoate | cytosol | - | - | -
(4S,7R)-4-isopropenyl-7-methyloxepan-2-one hydrolase | H2O + (4S,7R)-4-isopropenyl-7-methyloxepan-2-one ⇌ (3S,6R)-6-hydroxy-3-isopropenyl-heptanoate | cytosol | - | - | -
(3S,6R)-6-hydroxy-3-isopropenylheptanoate dehydrogenase | NAD(+) + (3S,6R)-6-hydroxy-3-isopropenyl-heptanoate ⇌ NADH + (3S)-3-isopropenyl-6-oxoheptanoate | cytosol | - | - | -
monocyclic monoterpene ketone monooxygenase | (4S)-7-hydroxy-4-isoprenyl-7-methyl-2-oxo-oxepanone ⇌ (3S)-3-isopropenyl-6-oxoheptanoate | cytosol | - | - | -
Benzpyrene,NADPH:oxygen oxidoreductase (RH-hydroxylating or -epoxidizing) | NADPH + oxygen + Benzo[a]pyrene ⇌ H2O + NADP(+) + Benzo[a]pyrene-7,8-epoxide | cytosol | - | (CAALFM_C103550CA and CAALFM_C501290CA) or (CAALFM_CR04630CA and CAALFM_CR04640WA) | -
Ifosfamide: monooxygenase | NADPH + oxygen + Ifosfamide ⇌ H2O + NADP(+) + 4-Hydroxyifosfamide | cytosol | - | CAALFM_C103550CA and CAALFM_C501290CA | -
R08288KEGGR08288 | 4-Hydroxyifosfamide ⇌ Aldoifosfamide | cytosol | - | - | -
R08289KEGGR08289 | Aldoifosfamide ⇌ acrolein + Isophosphamide mustard | cytosol | - | - | -
aflatoxin B1: monooxygenase | NADPH + oxygen + aflatoxin B1 ⇌ H2O + NADP(+) + 2,3-Epoxyaflatoxin B1 | cytosol | - | (CAALFM_C103550CA and CAALFM_C501290CA) or (CAALFM_CR04630CA and CAALFM_CR04640WA) | -
glutathione-S-transferase | glutathione + 2,3-Epoxyaflatoxin B1 ⇌ 8,9-Dihydro-8-(S-glutathionyl)-9-hydroxyaflatoxin B1 | cytosol | - | CAALFM_C204710CA or CAALFM_C303580CA or CAALFM_C303600CA or CAALFM_C303720WA or CAALFM_C305630WA or CAALFM_C402990CA or CAALFM_C406900WA or CAALFM_CR06460WA | -
D-Ribitol-5-phosphate:NADP+ 2-oxidoreductase | NADP(+) + D-ribitol 5-phosphate ⇌ NADPH + D-ribulose 5-phosphate | cytosol | - | - | -
D-ribose-5-phosphate aldose-ketose-isomerase | D-ribose 5-phosphate ⇌ D-ribulose 5-phosphate | cytosol | - | CAALFM_C301480CA | -
salutaridinol:NADP+ 7-oxidoreductase | NADP(+) + salutaridinol ⇌ NADPH + salutaridine | cytosol | - | - | -
22alpha-hydroxy-5alpha-campestan-3-one:NADP+ delta4-oxidoreductase | NADPH + (22alpha)-hydroxy-campest-4-en-3-one ⇌ NADP(+) + (22S,24R)-22-hydroxy-5alpha-ergostan-3-one | cytosol | - | - | -
5alpha-cholesta-8-en-3-one reductase | NADPH + 5alpha-cholesta-8-en-3-one ⇌ NADP(+) + 5alpha-Cholest-8-en-3beta-ol | cytosol | - | CAALFM_CR01140CA | -
(2,2,3-trimethyl-5-oxocyclopent-3-enyl)acetyl-CoA 1,5-monooxygenase | NADPH + oxygen + [(1R)-2,2,3-trimethyl-5-oxocyclopent-3-enyl]acetyl-CoA ⇌ H2O + NADP(+) + [(2R)-3,3,4-trimethyl-6-oxo-3,6-dihydro-1H-pyran-2-yl]acetyl-CoA | cytosol | - | - | -
(3R)-3-hydroxyacyl-CoA:NADP+ oxidoreductase | NADP(+) + (3R)-3-Hydroxyacyl-CoA ⇌ NADPH + 3-Oxoacyl-CoA | cytosol | - | - | -
Isocitrate:NADP+ oxidoreductase (decarboxylating) | NADP(+) + isocitrate → NADPH + CO2 + 2-oxoglutarate | cytosol | - | CAALFM_CR02360WA or CAALFM_C205890CA | -
Penicillin-N,2-oxoglutarate:oxygen oxidoreductase (ring-expanding) | H2O + 2 CO2 + 2 succinate + deacetylcephalosporin-C ⇌ 2 oxygen + 2 2-oxoglutarate + penicillin N | cytosol | - | - | -
L-2-hydroxyglutarate oxidase | oxygen + (S)-2-hydroxyglutarate ⇌ 2-oxoglutarate + H2O2 | cytosol | - | - | -
flavanone,2-oxoglutarate:oxygen oxidoreductase (3-hydroxylating) | oxygen + 2-oxoglutarate + (2S)-pinocembrin → CO2 + succinate + (2R,3R)-pinobanksin | cytosol | - | - | -
leucocyanidin,2-oxoglutarate:oxygen oxidoreductase | 2 H2O + CO2 + succinate + pelargonidin → oxygen + 2-oxoglutarate + cis-3,4-Leucopelargonidin | cytosol | - | - | -
2-oxoglutaramate amidohydrolase | H2O + 2-oxoglutaramate ⇌ 2-oxoglutarate + NH3 | cytosol | - | CAALFM_C110700CA | -
L-Hyoscyamine,2-oxoglytarate:oxygen oxidoreductase ((6S)-hydroxylating) | oxygen + 2-oxoglutarate + L-hyoscyamine → CO2 + succinate + (6S)-hydroxyhyoscyamine | cytosol | - | - | -
succinate-semialdehyde:NADP+ oxidoreductase | NADPH + succinate → H2O + NADP(+) + succinate semialdehyde | cytosol | - | CAALFM_C101810CA or CAALFM_C303470WA | -
4alpha-methyl-5alpha-ergosta-8,14,24(28)-dien-3beta-ol Delta14-sterol reductase | NADP(+) + 4alpha-methyl-5alpha-ergosta-8,24-dien-3beta-ol → NADPH + 4alpha-methyl-5alpha-ergosta-8,14,24(28)-trien-3beta-ol | cytosol | - | CAALFM_C209400CA | -
9-hydroxybenzo[a]pyrene, NADPH:oxygen oxidoreductase (RH-hydroxylating or -epoxidizing) | NADPH + oxygen + 9-Hydroxybenzo[a]pyrene ⇌ H2O + NADP(+) + 9-Hydroxybenzo[a]pyrene-4,5-epoxide | cytosol | - | (CAALFM_C103550CA and CAALFM_C501290CA) or (CAALFM_CR04630CA and CAALFM_CR04640WA) | -
11beta,21-dihydroxy-5beta-pregnane-3,20-dione:NADP+ 4,5-oxidoreductase | NADP(+) + 11beta,21-Dihydroxy-5beta-pregnane-3,20-dione ⇌ NADPH + 11beta,21-Dihydroxy-4-pregnene-3,20-dione | cytosol | - | - | -
NADPH:oxygen oxidoreductase | NADPH + oxygen + (-)-dihydrocarvone ⇌ H2O + NADP(+) + (3S,6S)-6-isopropenyl-3-methyloxepan-2-one | cytosol | - | - | -
monoterpene epsilon-lactone hydrolase | H2O + (3S,6S)-6-isopropenyl-3-methyloxepan-2-one ⇌ (5S)-6-hydroxy-5-isopropenyl-2-methylhexanoate | cytosol | - | - | -
hydrogen-sulfide:NADP+ oxidoreductase | 3 NADPH + sulfite ⇌ 3 H2O + 3 NADP(+) + H2S | cytosol | - | CAALFM_C206170CA and CAALFM_C209140CA | -